91892.16 (emmamglass/PATHGENN): Exchange and demand reactions
Organism: Legionella pneumophila subsp. fraseri
46 reactions.

Boundary reactions, extracellular, both ways: L-Valine; Ca2+; Pyridoxol; L-Phenylalanine; Mn2+; Co2+; K+; PAN; Phosphate; Thiamin; L-Methionine; Cl-; Deoxycytidine; Folate; BIOT; Mg; L-Leucine; Malonate; Na+; L-Tyrosine; Citrulline; Adenosine; Citrate; L-Histidine; Fe2+; Riboflavin; Oxaloacetate; H2O; H+; D-mannose-6-phosphate; L-Alanine; L-Arginine; L-Asparagine; L-Aspartate; L-Cysteine; L-Glutamine; L-Glutamate; Glycine; L-Isoleucine; L-Lysine; L-Proline; L-Serine; L-Threonine; L-Tryptophan; D-Glucose.

Boundary reactions, cytosol, leaves the system: Biomass.